Amino acid metabolism: Valine, Leucine and Isoleucine biosynthesis in an organism or community that the file does not name
Subsystem of SRR9206366.asm1 (Gibbons-Lab/2021_microbiome_course_data), a genome-scale metabolic model of an organism or community that the file does not name. It holds 3 reactions and 2 genes.
The model file names no subsystems; reactions are grouped by the subsystem or pathway that their identifiers have in BiGG, VMH, KEGG or MetaCyc, so a group may be only a fragment of its pathway.

reaction | equation | compartment | EC | gene rule | PMID
ACLSb: Acetolactate synthase (step 2) | 2-(alpha-Hydroxyethyl)thiamine diphosphate + Pyruvate => (S)-2-Acetolactate + Thiamine diphosphate | cytosol | - | k141_25_32 | -
KARI_1: Ketol-acid reductoisomerase | (S)-2-Aceto-2-hydroxybutanoate => (R)-3-Hydroxy-3-methyl-2-oxopentanoate | cytosol | - | k141_25_34 | -
KARI_23dhmp_1: Ketol-acid reductoisomerase, (R)-2,3-Dihydroxy-3-methylpentanoate forming | (R)-3-Hydroxy-3-methyl-2-oxopentanoate + H+ + NADPH => (R)-2,3-Dihydroxy-3-methylpentanoate + NADP+ | cytosol | - | k141_25_34 | -

Genes: k141_25_32, k141_25_34